Pentose phosphate pathway in an organism or community that the file does not name
Subsystem of SRR9220595.asm1 (Gibbons-Lab/2021_microbiome_course_data), a genome-scale metabolic model of an organism or community that the file does not name. It holds 15 reactions and 27 genes.
The model file names no subsystems; reactions are grouped by the subsystem or pathway that their identifiers have in BiGG, VMH, KEGG or MetaCyc, so a group may be only a fragment of its pathway.

1. Glucose 6-phosphate dehydrogenase, EC 1.1.1.363, 1.1.1.49
   D-Glucose 6-phosphate + NADP+ ⇌ 6-phospho-D-glucono-1,5-lactone + H+ + NADPH  (cytosol)
   Genes: k141_745_23

2. 6-phosphogluconolactonase, EC 3.1.1.31
   6-phospho-D-glucono-1,5-lactone + H2O → 6-Phospho-D-gluconate + H+  (cytosol)
   Genes: k141_220_132 or k141_253_86 or k141_475_2 or k141_745_23

3. 6-phosphogluconate dehydratase, EC 4.2.1.12
   6-Phospho-D-gluconate → 2-Dehydro-3-deoxy-D-gluconate 6-phosphate + H2O  (cytosol)
   Genes: k141_504_7 or k141_745_225 or k141_745_24

4. 2-dehydro-3-deoxy-phosphogluconate aldolase, EC 4.1.2.14, 4.1.2.55
   2-Dehydro-3-deoxy-D-gluconate 6-phosphate → Glyceraldehyde 3-phosphate + Pyruvate  (cytosol)
   Genes: k141_739_24 or k141_745_25

5. Transaldolase, EC 2.2.1.2
   Glyceraldehyde 3-phosphate + Sedoheptulose 7-phosphate ⇌ D-Erythrose 4-phosphate + D-Fructose 6-phosphate  (cytosol)
   Genes: k141_1_89 or k141_352_52 or k141_461_51

6. Sedoheptulose 1,7-bisphosphate D-glyceraldehyde-3-phosphate-lyase, EC 4.1.2.13
   Sedoheptulose 1,7-bisphosphate ⇌ Dihydroxyacetone phosphate + D-Erythrose 4-phosphate  (cytosol)
   Genes: k141_139_169 or k141_393_3 or k141_429_61 or k141_745_102

7. Transketolase, EC 2.2.1.1
   D-Erythrose 4-phosphate + D-Xylulose 5-phosphate ⇌ D-Fructose 6-phosphate + Glyceraldehyde 3-phosphate  (cytosol)
   Genes: k141_352_53 or k141_429_70

8. Transketolase, EC 2.2.1.1
   Alpha-D-Ribose 5-phosphate + D-Xylulose 5-phosphate ⇌ Glyceraldehyde 3-phosphate + Sedoheptulose 7-phosphate  (cytosol)
   Genes: k141_352_53 or k141_429_70

9. Phosphofructokinase (s7p), EC 2.7.1.11
   ATP + Sedoheptulose 7-phosphate → ADP + H+ + Sedoheptulose 1,7-bisphosphate  (cytosol)
   Genes: k141_1_59

10. Sedoheptulose-bisphosphatase, EC 3.1.3.11, 3.1.3.37
   H2O + Sedoheptulose 1,7-bisphosphate → Phosphate + Sedoheptulose 7-phosphate  (cytosol)
   Genes: k141_1_68

11. Phosphogluconate dehydrogenase, EC 1.1.1.351, 1.1.1.44
   6-Phospho-D-gluconate + NADP+ → CO2 + NADPH + D-Ribulose 5-phosphate  (cytosol)
   Genes: k141_139_155 or k141_430_6

12. Ribulose 5-phosphate 3-epimerase, EC 5.1.3.1
   D-Ribulose 5-phosphate ⇌ D-Xylulose 5-phosphate  (cytosol)
   Genes: k141_200_48 or k141_46_81

13. Ribose-5-phosphate isomerase, EC 5.3.1.6
   Alpha-D-Ribose 5-phosphate ⇌ D-Ribulose 5-phosphate  (cytosol)
   Genes: k141_429_50 or k141_584_120

14. Glucose 6 phosphate isomerase, EC 5.1.3.15, 5.3.1.9
   D-Glucose 6-phosphate ⇌ Beta D glucose 6 phosphate  (cytosol)
   Genes: k141_46_15

15. Beta-D-Glucose-6-phosphate NADP+ 1-oxoreductase, EC 1.1.1.363, 1.1.1.49
   Beta D glucose 6 phosphate + NADP+ → 6-phospho-D-glucono-1,5-lactone + H+ + NADPH  (cytosol)
   Genes: k141_745_23